# Novobiocin biosynthesis - Sphingopyxis sp. MG
KEGG pathway spho00401
Organism: Sphingopyxis sp. MG (Prokaryotes > Bacteria > Alphaproteobacteria > Sphingopyxis)
Genes are placed on KEGG's reference pathway by orthology. The organism may not use every step.
Class: Metabolism > Biosynthesis of other secondary metabolites

## Reactions
L-Tyrosine <=> 3-(4-Hydroxyphenyl)pyruvate. L-Tyrosine + 2-Oxoglutarate <=> 3-(4-Hydroxyphenyl)pyruvate + L-Glutamate (R00734, EC 2.6.1.1, 2.6.1.9). Catalysed by aspartate aminotransferase: C3E99_00530, C3E99_11960; histidinol-phosphate aminotransferase: C3E99_17205.
Prephenate => 3-(4-Hydroxyphenyl)pyruvate. Prephenate + NAD+ <=> 3-(4-Hydroxyphenyl)pyruvate + CO2 + NADH + H+ (R01728, EC 1.3.1.12). Catalysed by cyclohexadieny/prephenate dehydrogenase: C3E99_17210.
